One subsystem of Path2Models BMID000000141187, a genome-scale metabolic model of Synechococcus sp. (strain CC9902): 1 reaction and 1 gene.
The model assigns no subsystems; reactions are grouped by the KEGG pathway of their KEGG reaction, so a group may be only a fragment of its pathway. Arrows are two-way because the pipeline did not curate directions.

reaction | equation | compartment | EC | gene rule | PMID
delta2-isopentenyl-diphosphate:tRNA isopentenyltransferase | Dimethylallyl diphosphate + polynucleotide ⇌ diphosphate(3-) + tRNA containing 6-isopentenyladenosine | intracellular | 2.5.1.75, 2.5.1.8 | Syncc9902_0132 | -

Subsystem: Zeatin biosynthesis